L_lactis_3A (DriesClose/Validation-PaRMMoSaHN): flavin biosynthesis I (bacteria and plants)
Organism: an organism or community that the file does not name
10 reactions and 5 genes.

1. GTP 7,8-8,9-dihydrolase (diphosphate-forming), EC 3.5.4.25
   3 H2O + GTP → PPi + 3 H+ + Formate + 2,5-Diamino-6-(5'-phosphoribosylamino)-4-pyrimidineone  (cytosol)
   Genes: EABAIN_05610
   KEGG R00425; MetaNetX MNXR100455

2. 2,5-Diamino-6-hydroxy-4-(5-phosphoribosylamino)-pyrimidine 2-aminohydrolase, EC 3.5.4.26
   H2O + H+ + 2,5-Diamino-6-(5'-phosphoribosylamino)-4-pyrimidineone → NH3 + 5-Amino-6--5-phosphoribosylaminouracil  (cytosol)
   Genes: EABAIN_05600
   KEGG R03459; MetaNetX MNXR97435

3. 5-amino-6-(5-phosphoribitylamino)uracil:NADP+ 1'-oxidoreductase, EC 1.1.1.193
   NADP + 5-Amino-6--5-phosphoribitylaminouracil ⇌ H+ + NADPH + 5-Amino-6--5-phosphoribosylaminouracil  (cytosol)
   Genes: EABAIN_05600
   KEGG R03458; MetaNetX MNXR95898

4. D-ribulose 5-phosphate formate-lyase (L-3,4-dihydroxybutan-2-one 4-phosphate-forming), EC 4.1.99.12
   D-Ribulose5-phosphate → H+ + Formate + 3-4-dihydroxy-2-butanone4-phosphate  (cytosol)
   Genes: EABAIN_05610
   KEGG R07281; MetaNetX MNXR97178

5. 5-amino-6-(D-ribitylamino)uracil butanedionetransferase, EC 2.5.1.78
   4--1-D-Ribitylamino-5-aminouracil + 3-4-dihydroxy-2-butanone4-phosphate ⇌ 2 H2O + Phosphate + H+ + 6-7-Dimethyl-8--1-D-ribityllumazine  (cytosol)
   Genes: EABAIN_05615
   KEGG R04457; MetaNetX MNXR97501

6. 6,7-Dimethyl-8-(1-D-ribityl)lumazine:6,7-dimethyl-8-(1-D-ribityl)lumazine 2,3-butanediyltransferase, EC 2.5.1.9
   H+ + 2 6-7-Dimethyl-8--1-D-ribityllumazine → Riboflavin + 4--1-D-Ribitylamino-5-aminouracil  (cytosol)
   Genes: EABAIN_05605
   KEGG R00066; MetaNetX MNXR103430

7. ATP:riboflavin 5'-phosphotransferase, EC 2.7.1.26
   Riboflavin + ATP → H+ + ADP + FMN  (cytosol)
   Genes: EABAIN_06015
   KEGG R00549; MetaNetX MNXR103429

8. ATP:FMN adenylyltransferase, EC 2.7.7.2
   ATP + FMN ⇌ PPi + FAD  (cytosol)
   Genes: EABAIN_06015
   KEGG R00161; MetaNetX MNXR95501

9. 2,5-diamino-6-ribitylamino-4(3H)-pyrimidinone 5'-phosphate deaminase, EC 3.5.4.26
   H2O + H+ + 2,5-diamino-6-ribitylamino-4(3H)-pyrimidinone 5'-phosphate → NH3 + 5-Amino-6--5-phosphoribitylaminouracil  (cytosol)
   Genes: EABAIN_05600
   KEGG R09377; MetaNetX MNXR112805

10. pyrimidine phosphatase, EC 3.1.3.104
   H2O + 5-Amino-6--5-phosphoribitylaminouracil → Phosphate + 4--1-D-Ribitylamino-5-aminouracil  (cytosol)
   KEGG R07280; MetaNetX MNXR96145

Genes: EABAIN_05605, EABAIN_06015, EABAIN_05610, EABAIN_05600, EABAIN_05615